# Metabolic pathways - Elizabethkingia sp. JS20170427COW (part 1 of 6)
KEGG pathway elt01100
Organism: Elizabethkingia sp. JS20170427COW (Prokaryotes > Bacteria > Bacteroidota > Elizabethkingia)
Projected from a reference pathway through KEGG orthologs, so not all of it need apply to this organism.
Class: Pathway map

[Fatty acid biosynthesis, elongation (module M00083, complete in this genome)]
Step 1: Acetyl-[acyl-carrier protein] + Malonyl-[acyl-carrier protein] <=> Acetoacetyl-[acp]. Acetyl-[acyl-carrier protein] + Malonyl-[acyl-carrier protein] <=> Acetoacetyl-[acp] + CO2 + Acyl-carrier protein (R04355, EC 2.3.1.179). Catalysed by 3-oxoacyl-[acyl-carrier-protein] synthase II: fabF (FGE20_06245), fabF (FGE20_08700).
Step 2: Acetoacetyl-[acp] <=> (3R)-3-Hydroxybutanoyl-[acyl-carrier protein]. (3R)-3-Hydroxybutanoyl-[acyl-carrier protein] + NADP+ <=> Acetoacetyl-[acp] + NADPH + H+ (R04533, EC 1.1.1.100). Catalysed by 3-oxoacyl-[acyl-carrier protein] reductase: fabG (FGE20_04920), FGE20_10400.
Step 3: (3R)-3-Hydroxybutanoyl-[acyl-carrier protein] <=> But-2-enoyl-[acyl-carrier protein]. (3R)-3-Hydroxybutanoyl-[acyl-carrier protein] <=> But-2-enoyl-[acyl-carrier protein] + H2O (R04428, EC 4.2.1.59). Catalysed by UDP-3-O-[3-hydroxymyristoyl] N-acetylglucosamine deacetylase / 3-hydroxyacyl-[acyl-carrier-protein] dehydratase: FGE20_00280.
Step 4: But-2-enoyl-[acyl-carrier protein] <=> Butyryl-[acp]. Butyryl-[acp] + NAD+ <=> But-2-enoyl-[acyl-carrier protein] + NADH + H+ (R04429, EC 1.3.1.9). Catalysed by enoyl-[acyl-carrier protein] reductase / trans-2-enoyl-CoA reductase (NAD+): FGE20_00720; enoyl-[acyl-carrier protein] reductase II: FGE20_01185.
Step 5: Butyryl-[acp] + Malonyl-[acyl-carrier protein] <=> 3-Oxohexanoyl-[acp]. Butyryl-[acp] + Malonyl-[acyl-carrier protein] <=> 3-Oxohexanoyl-[acp] + CO2 + Acyl-carrier protein (R04952, EC 2.3.1.179). Catalysed by 3-oxoacyl-[acyl-carrier-protein] synthase II: fabF.
Step 6: 3-Oxohexanoyl-[acp] <=> (3R)-3-Hydroxyhexanoyl-[acyl-carrier protein]. (3R)-3-Hydroxyhexanoyl-[acyl-carrier protein] + NADP+ <=> 3-Oxohexanoyl-[acp] + NADPH + H+ (R04953, EC 1.1.1.100). Catalysed by 3-oxoacyl-[acyl-carrier protein] reductase: fabG, FGE20_10400.
Step 7: (3R)-3-Hydroxyhexanoyl-[acyl-carrier protein] <=> trans-Hex-2-enoyl-[acp]. (3R)-3-Hydroxyhexanoyl-[acyl-carrier protein] <=> trans-Hex-2-enoyl-[acp] + H2O (R04954, EC 4.2.1.59). Catalysed by UDP-3-O-[3-hydroxymyristoyl] N-acetylglucosamine deacetylase / 3-hydroxyacyl-[acyl-carrier-protein] dehydratase: FGE20_00280.
Step 8: trans-Hex-2-enoyl-[acp] <=> Hexanoyl-[acp]. Hexanoyl-[acp] + NAD+ <=> trans-Hex-2-enoyl-[acp] + NADH + H+ (R04955, EC 1.3.1.9). Catalysed by enoyl-[acyl-carrier protein] reductase / trans-2-enoyl-CoA reductase (NAD+): FGE20_00720; enoyl-[acyl-carrier protein] reductase II: FGE20_01185.
Step 9: Hexanoyl-[acp] + Malonyl-[acyl-carrier protein] <=> 3-Oxooctanoyl-[acp]. Hexanoyl-[acp] + Malonyl-[acyl-carrier protein] <=> 3-Oxooctanoyl-[acp] + CO2 + Acyl-carrier protein (R04957, EC 2.3.1.179). Catalysed by 3-oxoacyl-[acyl-carrier-protein] synthase II: fabF.
Step 10: 3-Oxooctanoyl-[acp] <=> (3R)-3-Hydroxyoctanoyl-[acyl-carrier protein]. (3R)-3-Hydroxyoctanoyl-[acyl-carrier protein] + NADP+ <=> 3-Oxooctanoyl-[acp] + NADPH + H+ (R04536, EC 1.1.1.100). Catalysed by 3-oxoacyl-[acyl-carrier protein] reductase: fabG, FGE20_10400.
Step 11: (3R)-3-Hydroxyoctanoyl-[acyl-carrier protein] <=> trans-Oct-2-enoyl-[acp]. (3R)-3-Hydroxyoctanoyl-[acyl-carrier protein] <=> trans-Oct-2-enoyl-[acp] + H2O (R04537, EC 4.2.1.59). Catalysed by UDP-3-O-[3-hydroxymyristoyl] N-acetylglucosamine deacetylase / 3-hydroxyacyl-[acyl-carrier-protein] dehydratase: FGE20_00280.
Step 12: trans-Oct-2-enoyl-[acp] <=> Octanoyl-[acp]. Octanoyl-[acp] + NAD+ <=> trans-Oct-2-enoyl-[acp] + NADH + H+ (R04958, EC 1.3.1.9). Catalysed by enoyl-[acyl-carrier protein] reductase / trans-2-enoyl-CoA reductase (NAD+): FGE20_00720; enoyl-[acyl-carrier protein] reductase II: FGE20_01185.
Step 13: Octanoyl-[acp] + Malonyl-[acyl-carrier protein] <=> 3-Oxodecanoyl-[acp]. Octanoyl-[acp] + Malonyl-[acyl-carrier protein] <=> 3-Oxodecanoyl-[acp] + CO2 + Acyl-carrier protein (R04960, EC 2.3.1.179). Catalysed by 3-oxoacyl-[acyl-carrier-protein] synthase II: fabF.
Step 14: 3-Oxodecanoyl-[acp] <=> (3R)-3-Hydroxydecanoyl-[acyl-carrier protein]. (3R)-3-Hydroxydecanoyl-[acyl-carrier protein] + NADP+ <=> 3-Oxodecanoyl-[acp] + NADPH (R04534, EC 1.1.1.100). Catalysed by 3-oxoacyl-[acyl-carrier protein] reductase: fabG, FGE20_10400.
Step 15: (3R)-3-Hydroxydecanoyl-[acyl-carrier protein] <=> trans-Dec-2-enoyl-[acp]. (3R)-3-Hydroxydecanoyl-[acyl-carrier protein] <=> trans-Dec-2-enoyl-[acp] + H2O (R04535, EC 4.2.1.59). Catalysed by UDP-3-O-[3-hydroxymyristoyl] N-acetylglucosamine deacetylase / 3-hydroxyacyl-[acyl-carrier-protein] dehydratase: FGE20_00280.
Step 16: trans-Dec-2-enoyl-[acp] <=> Decanoyl-[acp]. Decanoyl-[acp] + NAD+ <=> trans-Dec-2-enoyl-[acp] + NADH + H+ (R04961, EC 1.3.1.9). Catalysed by enoyl-[acyl-carrier protein] reductase / trans-2-enoyl-CoA reductase (NAD+): FGE20_00720; enoyl-[acyl-carrier protein] reductase II: FGE20_01185.
Step 17: Decanoyl-[acp] + Malonyl-[acyl-carrier protein] <=> 3-Oxododecanoyl-[acp]. Decanoyl-[acp] + Malonyl-[acyl-carrier protein] <=> 3-Oxododecanoyl-[acp] + CO2 + Acyl-carrier protein (R04963, EC 2.3.1.179). Catalysed by 3-oxoacyl-[acyl-carrier-protein] synthase II: fabF.
Step 18: 3-Oxododecanoyl-[acp] <=> (3R)-3-Hydroxydodecanoyl-[acyl-carrier protein]. (3R)-3-Hydroxydodecanoyl-[acyl-carrier protein] + NADP+ <=> 3-Oxododecanoyl-[acp] + NADPH + H+ (R04964, EC 1.1.1.100). Catalysed by 3-oxoacyl-[acyl-carrier protein] reductase: fabG, FGE20_10400.
Step 19: (3R)-3-Hydroxydodecanoyl-[acyl-carrier protein] <=> trans-Dodec-2-enoyl-[acp]. (3R)-3-Hydroxydodecanoyl-[acyl-carrier protein] <=> trans-Dodec-2-enoyl-[acp] + H2O (R04965, EC 4.2.1.59). Catalysed by UDP-3-O-[3-hydroxymyristoyl] N-acetylglucosamine deacetylase / 3-hydroxyacyl-[acyl-carrier-protein] dehydratase: FGE20_00280.
Step 20: trans-Dodec-2-enoyl-[acp] <=> Dodecanoyl-[acyl-carrier protein]. Dodecanoyl-[acyl-carrier protein] + NAD+ <=> trans-Dodec-2-enoyl-[acp] + NADH + H+ (R04724, EC 1.3.1.9). Catalysed by enoyl-[acyl-carrier protein] reductase / trans-2-enoyl-CoA reductase (NAD+): FGE20_00720; enoyl-[acyl-carrier protein] reductase II: FGE20_01185.
Step 21: Dodecanoyl-[acyl-carrier protein] + Malonyl-[acyl-carrier protein] <=> 3-Oxotetradecanoyl-[acp]. Dodecanoyl-[acyl-carrier protein] + Malonyl-[acyl-carrier protein] <=> 3-Oxotetradecanoyl-[acp] + CO2 + Acyl-carrier protein (R04726, EC 2.3.1.179). Catalysed by 3-oxoacyl-[acyl-carrier-protein] synthase II: fabF.
Step 22: 3-Oxotetradecanoyl-[acp] <=> (3R)-3-Hydroxytetradecanoyl-[acyl-carrier protein]. (3R)-3-Hydroxytetradecanoyl-[acyl-carrier protein] + NADP+ <=> 3-Oxotetradecanoyl-[acp] + NADPH + H+ (R04566, EC 1.1.1.100). Catalysed by 3-oxoacyl-[acyl-carrier protein] reductase: fabG, FGE20_10400.
Step 23: (3R)-3-Hydroxytetradecanoyl-[acyl-carrier protein] <=> trans-Tetradec-2-enoyl-[acp]. (3R)-3-Hydroxytetradecanoyl-[acyl-carrier protein] <=> trans-Tetradec-2-enoyl-[acp] + H2O (R04568, EC 4.2.1.59). Catalysed by UDP-3-O-[3-hydroxymyristoyl] N-acetylglucosamine deacetylase / 3-hydroxyacyl-[acyl-carrier-protein] dehydratase: FGE20_00280.
Step 24: trans-Tetradec-2-enoyl-[acp] <=> Tetradecanoyl-[acp]. Tetradecanoyl-[acp] + NAD+ <=> trans-Tetradec-2-enoyl-[acp] + NADH + H+ (R04966, EC 1.3.1.9). Catalysed by enoyl-[acyl-carrier protein] reductase / trans-2-enoyl-CoA reductase (NAD+): FGE20_00720; enoyl-[acyl-carrier protein] reductase II: FGE20_01185.
Step 25: Tetradecanoyl-[acp] + Malonyl-[acyl-carrier protein] <=> 3-Oxohexadecanoyl-[acp]. Tetradecanoyl-[acp] + Malonyl-[acyl-carrier protein] <=> 3-Oxohexadecanoyl-[acp] + CO2 + Acyl-carrier protein (R04968, EC 2.3.1.179). Catalysed by 3-oxoacyl-[acyl-carrier-protein] synthase II: fabF.
Step 26: 3-Oxohexadecanoyl-[acp] <=> (3R)-3-Hydroxypalmitoyl-[acyl-carrier protein]. (3R)-3-Hydroxypalmitoyl-[acyl-carrier protein] + NADP+ <=> 3-Oxohexadecanoyl-[acp] + NADPH + H+ (R04543, EC 1.1.1.100). Catalysed by 3-oxoacyl-[acyl-carrier protein] reductase: fabG, FGE20_10400.
Step 27: (3R)-3-Hydroxypalmitoyl-[acyl-carrier protein] <=> trans-Hexadec-2-enoyl-[acp]. (3R)-3-Hydroxypalmitoyl-[acyl-carrier protein] <=> trans-Hexadec-2-enoyl-[acp] + H2O (R04544, EC 4.2.1.59). Catalysed by UDP-3-O-[3-hydroxymyristoyl] N-acetylglucosamine deacetylase / 3-hydroxyacyl-[acyl-carrier-protein] dehydratase: FGE20_00280.
Step 28: trans-Hexadec-2-enoyl-[acp] <=> Hexadecanoyl-[acp]. Hexadecanoyl-[acp] + NAD+ <=> trans-Hexadec-2-enoyl-[acp] + NADH + H+ (R04969, EC 1.3.1.9). Catalysed by enoyl-[acyl-carrier protein] reductase / trans-2-enoyl-CoA reductase (NAD+): FGE20_00720; enoyl-[acyl-carrier protein] reductase II: FGE20_01185.

[Citrate cycle (TCA cycle, Krebs cycle) (module M00009, complete in this genome)]
Step 1: Acetyl-CoA + Oxaloacetate <=> Citrate. Citrate + CoA <=> Acetyl-CoA + H2O + Oxaloacetate (R00351, EC 2.3.3.1). Catalysed by citrate synthase: FGE20_03550.
Step 2: Citrate <=> Isocitrate. Citrate <=> cis-Aconitate + H2O (R01325, EC 4.2.1.3). Catalysed by aconitate hydratase: acnA (FGE20_03370), FGE20_05665. Then: Isocitrate <=> cis-Aconitate + H2O (R01900, EC 4.2.1.3). Catalysed by aconitate hydratase: acnA, FGE20_05665. Alternatively: Citrate <=> Isocitrate (R01324, EC 4.2.1.3). Catalysed by aconitate hydratase: acnA, FGE20_05665.
Step 3: Isocitrate <=> 2-Oxoglutarate. Isocitrate + NADP+ <=> Oxalosuccinate + NADPH + H+ (R01899, EC 1.1.1.42). Catalysed by isocitrate dehydrogenase: FGE20_02110. Then: Oxalosuccinate <=> 2-Oxoglutarate + CO2 (R00268, EC 1.1.1.42). Catalysed by isocitrate dehydrogenase: FGE20_02110. Alternatively: Isocitrate + NADP+ <=> 2-Oxoglutarate + CO2 + NADPH + H+ (R00267, EC 1.1.1.42). Catalysed by isocitrate dehydrogenase: FGE20_02110.
Step 4: 2-Oxoglutarate + Enzyme N6-(lipoyl)lysine => [Dihydrolipoyllysine-residue succinyltransferase] S-succinyldihydrolipoyllysine. 2-Oxoglutarate + Thiamin diphosphate <=> 3-Carboxy-1-hydroxypropyl-ThPP + CO2 (R00621, EC 1.2.4.2). Catalysed by 2-oxoglutarate dehydrogenase E1 component: FGE20_08710. Then: 3-Carboxy-1-hydroxypropyl-ThPP + Enzyme N6-(lipoyl)lysine <=> [Dihydrolipoyllysine-residue succinyltransferase] S-succinyldihydrolipoyllysine + Thiamin diphosphate (R03316, EC 1.2.4.2). Catalysed by 2-oxoglutarate dehydrogenase E1 component: FGE20_08710. Alternatively: 2-Oxoglutarate + Enzyme N6-(lipoyl)lysine <=> [Dihydrolipoyllysine-residue succinyltransferase] S-succinyldihydrolipoyllysine + CO2 (R01700, EC 1.2.4.2). Catalysed by 2-oxoglutarate dehydrogenase E1 component: FGE20_08710.
Step 5: [Dihydrolipoyllysine-residue succinyltransferase] S-succinyldihydrolipoyllysine => Succinyl-CoA + Enzyme N6-(dihydrolipoyl)lysine. Succinyl-CoA + Enzyme N6-(dihydrolipoyl)lysine <=> CoA + [Dihydrolipoyllysine-residue succinyltransferase] S-succinyldihydrolipoyllysine (R02570, EC 2.3.1.61). Catalysed by 2-oxoglutarate dehydrogenase E2 component (dihydrolipoamide succinyltransferase): FGE20_00480, odhB (FGE20_08715).
Step 6: Enzyme N6-(dihydrolipoyl)lysine <=> Enzyme N6-(lipoyl)lysine. Enzyme N6-(dihydrolipoyl)lysine + NAD+ <=> Enzyme N6-(lipoyl)lysine + NADH + H+ (R07618, EC 1.8.1.4). Catalysed by dihydrolipoyl dehydrogenase: lpdA (FGE20_11075), lpdA (FGE20_11300).
Step 7: Succinyl-CoA <=> Succinate. ATP + Succinate + CoA <=> ADP + Orthophosphate + Succinyl-CoA (R00405, EC 6.2.1.5). Catalysed by succinyl-CoA synthetase alpha subunit: sucD (FGE20_00260); succinyl-CoA synthetase beta subunit: sucC (FGE20_11405).
Step 8: Succinate <=> Fumarate. Quinone + Succinate <=> Hydroquinone + Fumarate (R02164, EC 1.3.5.1). Catalysed by succinate dehydrogenase flavoprotein subunit: FGE20_06280; succinate dehydrogenase iron-sulfur subunit: FGE20_06285; succinate dehydrogenase cytochrome b subunit: FGE20_06275.
Step 9: Fumarate <=> (S)-Malate. (S)-Malate <=> Fumarate + H2O (R01082, EC 4.2.1.2). Catalysed by fumarate hydratase, class I: FGE20_04565; fumarate hydratase, class II: fumC (FGE20_04570).
Step 10: (S)-Malate <=> Oxaloacetate. (S)-Malate + NAD+ <=> Oxaloacetate + NADH + H+ (R00342, EC 1.1.1.37). Catalysed by malate dehydrogenase: FGE20_07895. Alternatively: (S)-Malate + Quinone <=> Oxaloacetate + Hydroquinone (R00361, EC 1.1.5.4). Catalysed by malate dehydrogenase (quinone): mqo (FGE20_09850).

[Valine/isoleucine biosynthesis, pyruvate => valine / 2-oxobutanoate => isoleucine (module M00019, complete in this genome)]
Step 1: Pyruvate <=> (S)-2-Acetolactate. (S)-2-Acetolactate + CO2 <=> 2 Pyruvate (R00226, EC 2.2.1.6). Catalysed by acetolactate synthase I/II/III large subunit: ilvB (FGE20_02885); acetolactate synthase I/III small subunit: ilvN (FGE20_02880).
Step 2: (S)-2-Acetolactate <=> 3-Hydroxy-3-methyl-2-oxobutanoic acid (R05071, EC 1.1.1.86). Catalysed by ketol-acid reductoisomerase: ilvC (FGE20_02875).
Step 3: 3-Hydroxy-3-methyl-2-oxobutanoic acid => (R)-2,3-Dihydroxy-3-methylbutanoate. (R)-2,3-Dihydroxy-3-methylbutanoate + NADP+ <=> 3-Hydroxy-3-methyl-2-oxobutanoic acid + NADPH + H+ (R04440, EC 1.1.1.86). Catalysed by ketol-acid reductoisomerase: ilvC.
* Alternative to steps 2-3: (S)-2-Acetolactate => (R)-2,3-Dihydroxy-3-methylbutanoate. (R)-2,3-Dihydroxy-3-methylbutanoate + NADP+ <=> (S)-2-Acetolactate + NADPH + H+ (R04439, EC 1.1.1.86). Catalysed by ketol-acid reductoisomerase: ilvC.
Step 4: (R)-2,3-Dihydroxy-3-methylbutanoate <=> 3-Methyl-2-oxobutanoic acid. (R)-2,3-Dihydroxy-3-methylbutanoate <=> 3-Methyl-2-oxobutanoic acid + H2O (R04441, EC 4.2.1.9). Catalysed by dihydroxy-acid dehydratase: ilvD (FGE20_02890).
Step 5: 3-Methyl-2-oxobutanoic acid <=> L-Valine. L-Valine + 2-Oxoglutarate <=> 3-Methyl-2-oxobutanoic acid + L-Glutamate (R01214, EC 2.6.1.42). Catalysed by branched-chain amino acid aminotransferase: FGE20_11265.
Step 6: New starting compound: 2-Oxobutanoate <=> (S)-2-Aceto-2-hydroxybutanoate. Pyruvate + 2-Oxobutanoate <=> (S)-2-Aceto-2-hydroxybutanoate + CO2 (R08648, EC 2.2.1.6). Catalysed by acetolactate synthase I/II/III large subunit: ilvB; acetolactate synthase I/III small subunit: ilvN.
Step 7: (S)-2-Aceto-2-hydroxybutanoate <=> (R)-3-Hydroxy-3-methyl-2-oxopentanoate (R05069, EC 1.1.1.86). Catalysed by ketol-acid reductoisomerase: ilvC.
Step 8: (R)-3-Hydroxy-3-methyl-2-oxopentanoate => (R)-2,3-Dihydroxy-3-methylpentanoate. (R)-2,3-Dihydroxy-3-methylpentanoate + NADP+ <=> (R)-3-Hydroxy-3-methyl-2-oxopentanoate + NADPH + H+ (R05068, EC 1.1.1.86). Catalysed by ketol-acid reductoisomerase: ilvC.
Step 9: (R)-2,3-Dihydroxy-3-methylpentanoate <=> (S)-3-Methyl-2-oxopentanoic acid. (R)-2,3-Dihydroxy-3-methylpentanoate <=> (S)-3-Methyl-2-oxopentanoic acid + H2O (R05070, EC 4.2.1.9). Catalysed by dihydroxy-acid dehydratase: ilvD.
Step 10: (S)-3-Methyl-2-oxopentanoic acid <=> L-Isoleucine. L-Isoleucine + 2-Oxoglutarate <=> (S)-3-Methyl-2-oxopentanoic acid + L-Glutamate (R02199, EC 2.6.1.42). Catalysed by branched-chain amino acid aminotransferase: FGE20_11265.

[De novo purine biosynthesis, PRPP + glutamine => IMP (module M00048, complete in this genome)]
Step 1: 5-Phospho-alpha-D-ribose 1-diphosphate + L-Glutamine <=> 5-Phosphoribosylamine. 5-Phosphoribosylamine + Diphosphate + L-Glutamate <=> L-Glutamine + 5-Phospho-alpha-D-ribose 1-diphosphate + H2O (R01072, EC 2.4.2.14). Catalysed by amidophosphoribosyltransferase: FGE20_10650.
Step 2: 5-Phosphoribosylamine <=> 5'-Phosphoribosylglycinamide. ATP + 5-Phosphoribosylamine + Glycine <=> ADP + Orthophosphate + 5'-Phosphoribosylglycinamide (R04144, EC 6.3.4.13). Catalysed by phosphoribosylamine---glycine ligase: purD (FGE20_11130).
Step 3: 5'-Phosphoribosylglycinamide <=> 5'-Phosphoribosyl-N-formylglycinamide. 10-Formyltetrahydrofolate + 5'-Phosphoribosylglycinamide <=> Tetrahydrofolate + 5'-Phosphoribosyl-N-formylglycinamide (R04325, EC 2.1.2.2). Catalysed by phosphoribosylglycinamide formyltransferase 1: purN (FGE20_11140).
Step 4: 5'-Phosphoribosyl-N-formylglycinamide <=> 2-(Formamido)-N1-(5'-phosphoribosyl)acetamidine. ATP + 5'-Phosphoribosyl-N-formylglycinamide + L-Glutamine + H2O <=> ADP + Orthophosphate + 2-(Formamido)-N1-(5'-phosphoribosyl)acetamidine + L-Glutamate (R04463, EC 6.3.5.3). Catalysed by phosphoribosylformylglycinamidine synthase: FGE20_10640.
Step 5: 2-(Formamido)-N1-(5'-phosphoribosyl)acetamidine <=> Aminoimidazole ribotide. ATP + 2-(Formamido)-N1-(5'-phosphoribosyl)acetamidine <=> ADP + Orthophosphate + Aminoimidazole ribotide (R04208, EC 6.3.3.1). Catalysed by phosphoribosylformylglycinamidine cyclo-ligase: FGE20_11145.
Step 6: Aminoimidazole ribotide <=> 5-Carboxyamino-1-(5-phospho-D-ribosyl)imidazole. ATP + Aminoimidazole ribotide + HCO3- <=> ADP + Orthophosphate + 5-Carboxyamino-1-(5-phospho-D-ribosyl)imidazole (R07404, EC 6.3.4.18). Catalysed by 5-(carboxyamino)imidazole ribonucleotide synthase: FGE20_10005.
Step 7: 5-Carboxyamino-1-(5-phospho-D-ribosyl)imidazole <=> 1-(5-Phospho-D-ribosyl)-5-amino-4-imidazolecarboxylate (R07405, EC 5.4.99.18). Catalysed by 5-(carboxyamino)imidazole ribonucleotide mutase: purE (FGE20_10010).
Step 8: 1-(5-Phospho-D-ribosyl)-5-amino-4-imidazolecarboxylate <=> 1-(5'-Phosphoribosyl)-5-amino-4-(N-succinocarboxamide)-imidazole. ATP + 1-(5-Phospho-D-ribosyl)-5-amino-4-imidazolecarboxylate + L-Aspartate <=> ADP + Orthophosphate + 1-(5'-Phosphoribosyl)-5-amino-4-(N-succinocarboxamide)-imidazole (R04591, EC 6.3.2.6). Catalysed by phosphoribosylaminoimidazole-succinocarboxamide synthase: FGE20_06365, FGE20_10645.
Step 9: 1-(5'-Phosphoribosyl)-5-amino-4-(N-succinocarboxamide)-imidazole <=> 1-(5'-Phosphoribosyl)-5-amino-4-imidazolecarboxamide. 1-(5'-Phosphoribosyl)-5-amino-4-(N-succinocarboxamide)-imidazole <=> Fumarate + 1-(5'-Phosphoribosyl)-5-amino-4-imidazolecarboxamide (R04559, EC 4.3.2.2). Catalysed by adenylosuccinate lyase: FGE20_10635.
Step 10: 1-(5'-Phosphoribosyl)-5-amino-4-imidazolecarboxamide <=> 1-(5'-Phosphoribosyl)-5-formamido-4-imidazolecarboxamide. 10-Formyltetrahydrofolate + 1-(5'-Phosphoribosyl)-5-amino-4-imidazolecarboxamide <=> Tetrahydrofolate + 1-(5'-Phosphoribosyl)-5-formamido-4-imidazolecarboxamide (R04560, EC 2.1.2.3). Catalysed by phosphoribosylaminoimidazolecarboxamide formyltransferase / IMP cyclohydrolase: purH (FGE20_11135).
Step 11: 1-(5'-Phosphoribosyl)-5-formamido-4-imidazolecarboxamide <=> IMP. IMP + H2O <=> 1-(5'-Phosphoribosyl)-5-formamido-4-imidazolecarboxamide (R01127, EC 3.5.4.10). Catalysed by phosphoribosylaminoimidazolecarboxamide formyltransferase / IMP cyclohydrolase: purH.

[Histidine biosynthesis, PRPP => histidine (module M00026, complete in this genome)]
Step 1: 5-Phospho-alpha-D-ribose 1-diphosphate <=> 1-(5-Phospho-D-ribosyl)-ATP. 1-(5-Phospho-D-ribosyl)-ATP + Diphosphate <=> ATP + 5-Phospho-alpha-D-ribose 1-diphosphate (R01071, EC 2.4.2.17). Catalysed by ATP phosphoribosyltransferase: FGE20_10700.
Step 2: 1-(5-Phospho-D-ribosyl)-ATP <=> Phosphoribosyl-AMP. 1-(5-Phospho-D-ribosyl)-ATP + H2O <=> Phosphoribosyl-AMP + Diphosphate (R04035, EC 3.6.1.31). Catalysed by phosphoribosyl-AMP cyclohydrolase / phosphoribosyl-ATP pyrophosphohydrolase: FGE20_10660.
Step 3: Phosphoribosyl-AMP <=> 5-(5-Phospho-D-ribosylaminoformimino)-1-(5-phosphoribosyl)-imidazole-4-carboxamide. Phosphoribosyl-AMP + H2O <=> 5-(5-Phospho-D-ribosylaminoformimino)-1-(5-phosphoribosyl)-imidazole-4-carboxamide (R04037, EC 3.5.4.19). Catalysed by phosphoribosyl-AMP cyclohydrolase / phosphoribosyl-ATP pyrophosphohydrolase: FGE20_10660.
Step 4: 5-(5-Phospho-D-ribosylaminoformimino)-1-(5-phosphoribosyl)-imidazole-4-carboxamide <=> N-(5'-Phospho-D-1'-ribulosylformimino)-5-amino-1-(5''-phospho-D-ribosyl)-4-imidazolecarboxamide (R04640, EC 5.3.1.16). Catalysed by phosphoribosylformimino-5-aminoimidazole carboxamide ribotide isomerase: hisA (FGE20_10670).
Step 5: N-(5'-Phospho-D-1'-ribulosylformimino)-5-amino-1-(5''-phospho-D-ribosyl)-4-imidazolecarboxamide <=> D-erythro-1-(Imidazol-4-yl)glycerol 3-phosphate. N-(5'-Phospho-D-1'-ribulosylformimino)-5-amino-1-(5''-phospho-D-ribosyl)-4-imidazolecarboxamide + L-Glutamine <=> D-erythro-1-(Imidazol-4-yl)glycerol 3-phosphate + 1-(5'-Phosphoribosyl)-5-amino-4-imidazolecarboxamide + L-Glutamate (R04558, EC 4.3.2.10). Catalysed by imidazole glycerol-phosphate synthase subunit HisF: hisF (FGE20_10665); imidazole glycerol-phosphate synthase subunit HisH: hisH (FGE20_10680).
Step 6: D-erythro-1-(Imidazol-4-yl)glycerol 3-phosphate <=> 3-(Imidazol-4-yl)-2-oxopropyl phosphate. D-erythro-1-(Imidazol-4-yl)glycerol 3-phosphate <=> 3-(Imidazol-4-yl)-2-oxopropyl phosphate + H2O (R03457, EC 4.2.1.19). Catalysed by imidazoleglycerol-phosphate dehydratase / histidinol-phosphatase: hisB (FGE20_10685).
Step 7: 3-(Imidazol-4-yl)-2-oxopropyl phosphate <=> L-Histidinol phosphate. L-Histidinol phosphate + 2-Oxoglutarate <=> 3-(Imidazol-4-yl)-2-oxopropyl phosphate + L-Glutamate (R03243, EC 2.6.1.9). Catalysed by histidinol-phosphate aminotransferase: hisC (FGE20_10690).
Step 8: L-Histidinol phosphate <=> L-Histidinol. L-Histidinol phosphate + H2O <=> L-Histidinol + Orthophosphate (R03013, EC 3.1.3.15). Catalysed by imidazoleglycerol-phosphate dehydratase / histidinol-phosphatase: hisB.
Step 9: L-Histidinol <=> L-Histidinal. L-Histidinol + NAD+ <=> L-Histidinal + NADH + H+ (R03012, EC 1.1.1.23). Catalysed by histidinol dehydrogenase: hisD (FGE20_10695).
Step 10: L-Histidinal <=> L-Histidine. L-Histidinal + H2O + NAD+ <=> L-Histidine + NADH + H+ (R01163, EC 1.1.1.23). Catalysed by histidinol dehydrogenase: hisD.

[Glycolysis (Embden-Meyerhof pathway), glucose => pyruvate (module M00001, complete in this genome)]
Step 1: alpha-D-Glucose <=> alpha-D-Glucose 6-phosphate. ATP + alpha-D-Glucose <=> ADP + alpha-D-Glucose 6-phosphate (R01786, EC 2.7.1.2). Catalysed by glucokinase: glk (FGE20_08735).
Step 2: alpha-D-Glucose 6-phosphate <=> D-Fructose 6-phosphate (R13199, EC 5.3.1.9). Catalysed by glucose-6-phosphate isomerase: FGE20_05505.
Step 3: D-Fructose 6-phosphate <=> D-Fructose 1,6-bisphosphate. ATP + D-Fructose 6-phosphate <=> ADP + D-Fructose 1,6-bisphosphate (R00756, EC 2.7.1.11). Catalysed by 6-phosphofructokinase 1: pfkA (FGE20_03135).
Step 4: D-Fructose 1,6-bisphosphate <=> Glycerone phosphate + D-Glyceraldehyde 3-phosphate (R01068, EC 4.1.2.13). Catalysed by fructose-bisphosphate aldolase, class II: fbaA (FGE20_05195).
Step 5: Glycerone phosphate <=> D-Glyceraldehyde 3-phosphate. D-Glyceraldehyde 3-phosphate <=> Glycerone phosphate (R01015, EC 5.3.1.1). Catalysed by triosephosphate isomerase (TIM): FGE20_09005.
Step 6: D-Glyceraldehyde 3-phosphate <=> 3-Phospho-D-glyceroyl phosphate. D-Glyceraldehyde 3-phosphate + Orthophosphate + NAD+ <=> 3-Phospho-D-glyceroyl phosphate + NADH + H+ (R01061, EC 1.2.1.12). Catalysed by glyceraldehyde 3-phosphate dehydrogenase (phosphorylating): FGE20_00710, gap (FGE20_03140).
Step 7: 3-Phospho-D-glyceroyl phosphate <=> 3-Phospho-D-glycerate. ATP + 3-Phospho-D-glycerate <=> ADP + 3-Phospho-D-glyceroyl phosphate (R01512, EC 2.7.2.3). Catalysed by phosphoglycerate kinase: FGE20_04970.
Step 8: 3-Phospho-D-glycerate <=> 2-Phospho-D-glycerate. 2-Phospho-D-glycerate <=> 3-Phospho-D-glycerate (R01518, EC 5.4.2.12). Catalysed by 2,3-bisphosphoglycerate-independent phosphoglycerate mutase: FGE20_00145.
Step 9: 2-Phospho-D-glycerate <=> Phosphoenolpyruvate. 2-Phospho-D-glycerate <=> Phosphoenolpyruvate + H2O (R00658, EC 4.2.1.11). Catalysed by enolase 1/2/3: FGE20_03555.
Step 10: Phosphoenolpyruvate <=> Pyruvate. ATP + Pyruvate <=> ADP + Phosphoenolpyruvate (R00200, EC 2.7.1.40). Catalysed by pyruvate kinase: pyk (FGE20_06260).

[Deoxyribonucleotide biosynthesis, ADP/GDP/CDP/UDP => dATP/dGTP/dCTP/dUTP (module M00053, complete in this genome)]
Step 1: ADP <=> dADP. dADP + Thioredoxin disulfide + H2O <=> Thioredoxin + ADP (R02017, EC 1.17.4.1). Catalysed by ribonucleoside-diphosphate reductase alpha chain: FGE20_02680, FGE20_08970; ribonucleoside-diphosphate reductase beta chain: FGE20_02685.
Step 2: dADP <=> dATP. ATP + dADP <=> ADP + dATP (R01137, EC 2.7.4.6). Catalysed by nucleoside-diphosphate kinase: FGE20_00885.
Step 3: New starting compound: GDP <=> dGDP. dGDP + Thioredoxin disulfide + H2O <=> GDP + Thioredoxin (R02019, EC 1.17.4.1). Catalysed by ribonucleoside-diphosphate reductase alpha chain: FGE20_02680, FGE20_08970; ribonucleoside-diphosphate reductase beta chain: FGE20_02685.
Step 4: dGDP <=> dGTP. ATP + dGDP <=> ADP + dGTP (R01857, EC 2.7.4.6). Catalysed by nucleoside-diphosphate kinase: FGE20_00885.
Step 5: New starting compound: CDP <=> dCDP. dCDP + Thioredoxin disulfide + H2O <=> Thioredoxin + CDP (R02024, EC 1.17.4.1). Catalysed by ribonucleoside-diphosphate reductase alpha chain: FGE20_02680, FGE20_08970; ribonucleoside-diphosphate reductase beta chain: FGE20_02685.
Step 6: dCDP <=> dCTP. ATP + dCDP <=> ADP + dCTP (R02326, EC 2.7.4.6). Catalysed by nucleoside-diphosphate kinase: FGE20_00885.
Step 7: New starting compound: UDP <=> dUDP. dUDP + Thioredoxin disulfide + H2O <=> Thioredoxin + UDP (R02018, EC 1.17.4.1). Catalysed by ribonucleoside-diphosphate reductase alpha chain: FGE20_02680, FGE20_08970; ribonucleoside-diphosphate reductase beta chain: FGE20_02685.
Step 8: dUDP <=> dUTP. ATP + dUDP <=> ADP + dUTP (R02331, EC 2.7.4.6). Catalysed by nucleoside-diphosphate kinase: FGE20_00885.

[Gluconeogenesis, oxaloacetate => fructose-6P (module M00003, complete in this genome)]
Step 1: Oxaloacetate <=> Phosphoenolpyruvate. ATP + Oxaloacetate <=> ADP + Phosphoenolpyruvate + CO2 (R00341, EC 4.1.1.49). Catalysed by phosphoenolpyruvate carboxykinase (ATP): pckA (FGE20_03975).
Step 2: Phosphoenolpyruvate <=> 2-Phospho-D-glycerate. Reaction R00658 (FGE20_03555), as in step 9 of module M00001.
Step 3: 2-Phospho-D-glycerate <=> 3-Phospho-D-glycerate. Reaction R01518 (FGE20_00145), as in step 8 of module M00001.
Step 4: 3-Phospho-D-glycerate <=> 3-Phospho-D-glyceroyl phosphate. Reaction R01512 (FGE20_04970), as in step 7 of module M00001.
Step 5: 3-Phospho-D-glyceroyl phosphate <=> D-Glyceraldehyde 3-phosphate. Reaction R01061 (FGE20_00710, gap), as in step 6 of module M00001.
Step 6: D-Glyceraldehyde 3-phosphate <=> Glycerone phosphate. Reaction R01015 (FGE20_09005), as in step 5 of module M00001.
Step 7: Glycerone phosphate + D-Glyceraldehyde 3-phosphate <=> D-Fructose 1,6-bisphosphate. Reaction R01068 (fbaA), as in step 4 of module M00001.
Step 8: D-Fructose 1,6-bisphosphate <=> D-Fructose 6-phosphate. D-Fructose 1,6-bisphosphate + H2O <=> D-Fructose 6-phosphate + Orthophosphate (R00762, EC 3.1.3.11). Catalysed by fructose-1,6-bisphosphatase I: FGE20_07280.

[Tryptophan biosynthesis, chorismate => tryptophan (module M00023, complete in this genome)]
Step 1: Chorismate <=> Anthranilate. Chorismate + Ammonia <=> Anthranilate + Pyruvate + H2O (R00985, EC 4.1.3.27). Catalysed by anthranilate synthase component I: FGE20_09600; anthranilate synthase component II: FGE20_09605. Alternatively: Chorismate + L-Glutamine <=> Anthranilate + Pyruvate + L-Glutamate (R00986, EC 4.1.3.27). Catalysed by anthranilate synthase component I: FGE20_09600; anthranilate synthase component II: FGE20_09605.
Step 2: Anthranilate <=> N-(5-Phospho-D-ribosyl)anthranilate. N-(5-Phospho-D-ribosyl)anthranilate + Diphosphate <=> Anthranilate + 5-Phospho-alpha-D-ribose 1-diphosphate (R01073, EC 2.4.2.18). Catalysed by anthranilate phosphoribosyltransferase: trpD (FGE20_09610).
Step 3: N-(5-Phospho-D-ribosyl)anthranilate <=> 1-(2-Carboxyphenylamino)-1-deoxy-D-ribulose 5-phosphate (R03509, EC 5.3.1.24). Catalysed by phosphoribosylanthranilate isomerase: FGE20_09620.
Step 4: 1-(2-Carboxyphenylamino)-1-deoxy-D-ribulose 5-phosphate <=> Indoleglycerol phosphate. 1-(2-Carboxyphenylamino)-1-deoxy-D-ribulose 5-phosphate <=> Indoleglycerol phosphate + CO2 + H2O (R03508, EC 4.1.1.48). Catalysed by indole-3-glycerol phosphate synthase: trpC (FGE20_09615).
Step 5: Indoleglycerol phosphate <=> L-Tryptophan. L-Serine + Indoleglycerol phosphate <=> L-Tryptophan + D-Glyceraldehyde 3-phosphate + H2O (R02722, EC 4.2.1.20). Catalysed by tryptophan synthase alpha chain: FGE20_09630; tryptophan synthase beta chain: trpB (FGE20_09625).

[Glyoxylate cycle (module M00012, complete in this genome)]
Step 1: Acetyl-CoA + Oxaloacetate <=> Citrate. Reaction R00351 (FGE20_03550), as in step 1 of module M00009.
Step 2: Citrate <=> cis-Aconitate. Reaction R01325 (acnA, FGE20_05665), as in step 2 of module M00009.
Step 3: cis-Aconitate <=> Isocitrate. Reaction R01900 (acnA, FGE20_05665), as in step 2 of module M00009.
Step 4: Isocitrate <=> Glyoxylate. Isocitrate <=> Succinate + Glyoxylate (R00479, EC 4.1.3.1). Catalysed by isocitrate/methylisocitrate lyase: aceA (FGE20_04005).
Step 5: Acetyl-CoA + Glyoxylate <=> (S)-Malate. (S)-Malate + CoA <=> Acetyl-CoA + H2O + Glyoxylate (R00472, EC 2.3.3.9). Catalysed by malate synthase: aceB (FGE20_04010).
Step 6: (S)-Malate <=> Oxaloacetate. Reaction R00342 (FGE20_07895), as in step 10 of module M00009.

[Threonine biosynthesis, aspartate => homoserine => threonine (module M00018, complete in this genome)]
Step 1: L-Aspartate <=> 4-Phospho-L-aspartate. ATP + L-Aspartate <=> ADP + 4-Phospho-L-aspartate (R00480, EC 2.7.2.4). Catalysed by aspartate kinase: FGE20_07285; bifunctional aspartokinase / homoserine dehydrogenase 1: thrA (FGE20_11270).
Step 2: 4-Phospho-L-aspartate <=> L-Aspartate 4-semialdehyde. L-Aspartate 4-semialdehyde + Orthophosphate + NADP+ <=> 4-Phospho-L-aspartate + NADPH + H+ (R02291, EC 1.2.1.11). Catalysed by aspartate-semialdehyde dehydrogenase: FGE20_04125.
Step 3: L-Aspartate 4-semialdehyde <=> L-Homoserine. L-Homoserine + NAD+ <=> L-Aspartate 4-semialdehyde + NADH + H+ (R01773, EC 1.1.1.3). Catalysed by bifunctional aspartokinase / homoserine dehydrogenase 1: thrA. Alternatively: L-Homoserine + NADP+ <=> L-Aspartate 4-semialdehyde + NADPH + H+ (R01775, EC 1.1.1.3). Catalysed by bifunctional aspartokinase / homoserine dehydrogenase 1: thrA.
